Coccomyxa_subellipsoidea_C-169_SEED_model (dengxiao01/model_contorl): Lysine biosynthesis
Organism: Coccomyxa subellipsoidea
5 reactions and 4 genes.
The model file names no subsystems; reactions are grouped by the subsystem or pathway that their identifiers have in BiGG, VMH, KEGG or MetaCyc, so a group may be only a fragment of its pathway.

1. LL-2,6-Diaminoheptanedioate 2-epimerase (rxn01974_d0), EC 5.1.1.7
   LL-2,6-Diaminopimelate ⇌ meso-2,6-Diaminopimelate  (stroma_0)
   Genes: 34228

2. meso 2 6 diaminoheptanedioate carboxy lyase L lysine forming d0 (rxn00313_d0), EC 4.1.1.20
   H+ + meso-2,6-Diaminopimelate → CO2 + L-Lysine  (stroma_0)
   Genes: 37288

3. LL-2,6-diaminoheptanedioate:2-oxoglutarate aminotransferase (rxn07441_d0), EC 2.6.1.83
   2-Oxoglutarate + LL-2,6-Diaminopimelate ⇌ H2O + L-Glutamate + H+ + tetrahydrodipicolinate  (stroma_0)
   Genes: 23979

4. 2,3,4,5-Tetrahydrodipicolinate:NAD+ oxidoreductase (rxn02928_d0), EC 1.3.1.26
   NAD + tetrahydrodipicolinate ⇌ NADH + H+ + Dihydrodipicolinate  (stroma_0)
   Genes: 11516

5. 2,3,4,5-Tetrahydrodipicolinate:NADP+ oxidoreductase (rxn02929_d0), EC 1.3.1.26
   NADP + tetrahydrodipicolinate ⇌ NADPH + H+ + Dihydrodipicolinate  (stroma_0)
   Genes: 11516